A KEGG organism pathway
Organism: Brevibacillus brevis (Prokaryotes > Bacteria > Bacilli > Brevibacillus) (part 1 of 3)
The steps and any description are KEGG's general ones. This genome's genes are matched to them by orthology.

## Reaction sequence 1
(1) Pyruvate <=> (S)-2-Acetolactate. (S)-2-Acetolactate + CO2 <=> 2 Pyruvate (R00226, EC 2.2.1.6). Catalysed by acetolactate synthase I/II/III large subunit: ilvB (BBR47_16180); acetolactate synthase I/III small subunit: ilvH (BBR47_16190).
(2) (S)-2-Acetolactate <=> 3-Hydroxy-3-methyl-2-oxobutanoic acid (R05071, EC 1.1.1.86). Catalysed by ketol-acid reductoisomerase: ilvC (BBR47_16200).
(3) 3-Hydroxy-3-methyl-2-oxobutanoic acid <=> (R)-2,3-Dihydroxy-3-methylbutanoate. (R)-2,3-Dihydroxy-3-methylbutanoate + NADP+ <=> 3-Hydroxy-3-methyl-2-oxobutanoic acid + NADPH + H+ (R04440, EC 1.1.1.86). Catalysed by ketol-acid reductoisomerase: ilvC.
* Alternative to steps 2-3: (S)-2-Acetolactate => (R)-2,3-Dihydroxy-3-methylbutanoate. (R)-2,3-Dihydroxy-3-methylbutanoate + NADP+ <=> (S)-2-Acetolactate + NADPH + H+ (R04439, EC 1.1.1.86). Catalysed by ketol-acid reductoisomerase: ilvC.
(4) (R)-2,3-Dihydroxy-3-methylbutanoate <=> 3-Methyl-2-oxobutanoic acid. (R)-2,3-Dihydroxy-3-methylbutanoate <=> 3-Methyl-2-oxobutanoic acid + H2O (R04441, EC 4.2.1.9). Catalysed by dihydroxy-acid dehydratase: ilvD (BBR47_42770).
(5) 3-Methyl-2-oxobutanoic acid <=> L-Valine. L-Valine + 2-Oxoglutarate <=> 3-Methyl-2-oxobutanoic acid + L-Glutamate (R01214, EC 2.6.1.42). Catalysed by branched-chain amino acid aminotransferase: ilvE (BBR47_15810).
(6) New starting compound: 2-Oxobutanoate <=> (S)-2-Aceto-2-hydroxybutanoate. Pyruvate + 2-Oxobutanoate <=> (S)-2-Aceto-2-hydroxybutanoate + CO2 (R08648, EC 2.2.1.6). Catalysed by acetolactate synthase I/II/III large subunit: ilvB; acetolactate synthase I/III small subunit: ilvH.
(7) (S)-2-Aceto-2-hydroxybutanoate <=> (R)-3-Hydroxy-3-methyl-2-oxopentanoate (R05069, EC 1.1.1.86). Catalysed by ketol-acid reductoisomerase: ilvC.
(8) (R)-3-Hydroxy-3-methyl-2-oxopentanoate <=> (R)-2,3-Dihydroxy-3-methylpentanoate. (R)-2,3-Dihydroxy-3-methylpentanoate + NADP+ <=> (R)-3-Hydroxy-3-methyl-2-oxopentanoate + NADPH + H+ (R05068, EC 1.1.1.86). Catalysed by ketol-acid reductoisomerase: ilvC.
(9) (R)-2,3-Dihydroxy-3-methylpentanoate <=> (S)-3-Methyl-2-oxopentanoic acid. (R)-2,3-Dihydroxy-3-methylpentanoate <=> (S)-3-Methyl-2-oxopentanoic acid + H2O (R05070, EC 4.2.1.9). Catalysed by dihydroxy-acid dehydratase: ilvD.
(10) (S)-3-Methyl-2-oxopentanoic acid <=> L-Isoleucine. L-Isoleucine + 2-Oxoglutarate <=> (S)-3-Methyl-2-oxopentanoic acid + L-Glutamate (R02199, EC 2.6.1.42). Catalysed by branched-chain amino acid aminotransferase: ilvE.

## Reaction sequence 2
(1) 5-Phospho-alpha-D-ribose 1-diphosphate <=> 1-(5-Phospho-D-ribosyl)-ATP. 1-(5-Phospho-D-ribosyl)-ATP + Diphosphate <=> ATP + 5-Phospho-alpha-D-ribose 1-diphosphate (R01071, EC 2.4.2.17). Catalysed by ATP phosphoribosyltransferase: hisG (BBR47_52710); ATP phosphoribosyltransferase regulatory subunit: hisZ (BBR47_52720).
(2) 1-(5-Phospho-D-ribosyl)-ATP <=> Phosphoribosyl-AMP. 1-(5-Phospho-D-ribosyl)-ATP + H2O <=> Phosphoribosyl-AMP + Diphosphate (R04035, EC 3.6.1.31). Catalysed by phosphoribosyl-AMP cyclohydrolase / phosphoribosyl-ATP pyrophosphohydrolase: hisI (BBR47_52650).
(3) Phosphoribosyl-AMP <=> 5-(5-Phospho-D-ribosylaminoformimino)-1-(5-phosphoribosyl)-imidazole-4-carboxamide. Phosphoribosyl-AMP + H2O <=> 5-(5-Phospho-D-ribosylaminoformimino)-1-(5-phosphoribosyl)-imidazole-4-carboxamide (R04037, EC 3.5.4.19). Catalysed by phosphoribosyl-AMP cyclohydrolase / phosphoribosyl-ATP pyrophosphohydrolase: hisI.
(4) 5-(5-Phospho-D-ribosylaminoformimino)-1-(5-phosphoribosyl)-imidazole-4-carboxamide <=> N-(5'-Phospho-D-1'-ribulosylformimino)-5-amino-1-(5''-phospho-D-ribosyl)-4-imidazolecarboxamide (R04640, EC 5.3.1.16). Catalysed by phosphoribosylformimino-5-aminoimidazole carboxamide ribotide isomerase: hisA (BBR47_52670).
(5) N-(5'-Phospho-D-1'-ribulosylformimino)-5-amino-1-(5''-phospho-D-ribosyl)-4-imidazolecarboxamide <=> D-erythro-1-(Imidazol-4-yl)glycerol 3-phosphate. N-(5'-Phospho-D-1'-ribulosylformimino)-5-amino-1-(5''-phospho-D-ribosyl)-4-imidazolecarboxamide + L-Glutamine <=> D-erythro-1-(Imidazol-4-yl)glycerol 3-phosphate + 1-(5'-Phosphoribosyl)-5-amino-4-imidazolecarboxamide + L-Glutamate (R04558, EC 4.3.2.10). Catalysed by imidazole glycerol-phosphate synthase subunit HisF: hisF (BBR47_52660); imidazole glycerol-phosphate synthase subunit HisH: hisH (BBR47_52680).
(6) D-erythro-1-(Imidazol-4-yl)glycerol 3-phosphate <=> 3-(Imidazol-4-yl)-2-oxopropyl phosphate. D-erythro-1-(Imidazol-4-yl)glycerol 3-phosphate <=> 3-(Imidazol-4-yl)-2-oxopropyl phosphate + H2O (R03457, EC 4.2.1.19). Catalysed by imidazoleglycerol-phosphate dehydratase: hisB (BBR47_52690).
(7) 3-(Imidazol-4-yl)-2-oxopropyl phosphate <=> L-Histidinol phosphate. L-Histidinol phosphate + 2-Oxoglutarate <=> 3-(Imidazol-4-yl)-2-oxopropyl phosphate + L-Glutamate (R03243, EC 2.6.1.9). Catalysed by histidinol-phosphate aminotransferase: hisC (BBR47_24790).
(8) L-Histidinol phosphate <=> L-Histidinol. L-Histidinol phosphate + H2O <=> L-Histidinol + Orthophosphate (R03013, EC 3.1.3.15). Catalysed by histidinol-phosphatase (PHP family): hisK (BBR47_00270), BBR47_43860.
(9) L-Histidinol <=> L-Histidinal. L-Histidinol + NAD+ <=> L-Histidinal + NADH + H+ (R03012, EC 1.1.1.23). Catalysed by histidinol dehydrogenase: hisD (BBR47_52700).
(10) L-Histidinal <=> L-Histidine. L-Histidinal + H2O + NAD+ <=> L-Histidine + NADH + H+ (R01163, EC 1.1.1.23). Catalysed by histidinol dehydrogenase: hisD.

## Reaction sequence 3
(1) D-Glyceraldehyde 3-phosphate + Pyruvate <=> 1-Deoxy-D-xylulose 5-phosphate. Pyruvate + D-Glyceraldehyde 3-phosphate <=> 1-Deoxy-D-xylulose 5-phosphate + CO2 (R05636, EC 2.2.1.7). Catalysed by 1-deoxy-D-xylulose-5-phosphate synthase: dxs (BBR47_23420).
(2) 1-Deoxy-D-xylulose 5-phosphate <=> 2-C-Methyl-D-erythritol 4-phosphate. 2-C-Methyl-D-erythritol 4-phosphate + NADP+ <=> 1-Deoxy-D-xylulose 5-phosphate + NADPH + H+ (R05688, EC 1.1.1.267). Catalysed by 1-deoxy-D-xylulose-5-phosphate reductoisomerase: dxr (BBR47_34420).
(3) 2-C-Methyl-D-erythritol 4-phosphate <=> 4-(Cytidine 5'-diphospho)-2-C-methyl-D-erythritol. 2-C-Methyl-D-erythritol 4-phosphate + CTP <=> 4-(Cytidine 5'-diphospho)-2-C-methyl-D-erythritol + Diphosphate (R05633, EC 2.7.7.60). Catalysed by 2-C-methyl-D-erythritol 4-phosphate cytidylyltransferase: ispD (BBR47_01940).
(4) 4-(Cytidine 5'-diphospho)-2-C-methyl-D-erythritol <=> 2-Phospho-4-(cytidine 5'-diphospho)-2-C-methyl-D-erythritol. 4-(Cytidine 5'-diphospho)-2-C-methyl-D-erythritol + ATP <=> 2-Phospho-4-(cytidine 5'-diphospho)-2-C-methyl-D-erythritol + ADP (R05634, EC 2.7.1.148). Catalysed by 4-diphosphocytidyl-2-C-methyl-D-erythritol kinase: ispE (BBR47_00930).
(5) 2-Phospho-4-(cytidine 5'-diphospho)-2-C-methyl-D-erythritol <=> 2-C-Methyl-D-erythritol 2,4-cyclodiphosphate. 2-Phospho-4-(cytidine 5'-diphospho)-2-C-methyl-D-erythritol <=> 2-C-Methyl-D-erythritol 2,4-cyclodiphosphate + CMP (R05637, EC 4.6.1.12). Catalysed by 2-C-methyl-D-erythritol 2,4-cyclodiphosphate synthase: ispF (BBR47_01950).
(6) 2-C-Methyl-D-erythritol 2,4-cyclodiphosphate <=> 1-Hydroxy-2-methyl-2-butenyl 4-diphosphate. 2-C-Methyl-D-erythritol 2,4-cyclodiphosphate + 2 Reduced ferredoxin <=> 1-Hydroxy-2-methyl-2-butenyl 4-diphosphate + H2O + 2 Oxidized ferredoxin (R08689, EC 1.17.7.1). Catalysed by (E)-4-hydroxy-3-methylbut-2-enyl-diphosphate synthase: ispG (BBR47_34400). Alternatively: 1-Hydroxy-2-methyl-2-butenyl 4-diphosphate + H2O + Oxidized flavodoxin <=> 2-C-Methyl-D-erythritol 2,4-cyclodiphosphate + Reduced flavodoxin (R10859, EC 1.17.7.3). Catalysed by (E)-4-hydroxy-3-methylbut-2-enyl-diphosphate synthase: ispG.
(7) 1-Hydroxy-2-methyl-2-butenyl 4-diphosphate <=> Isopentenyl diphosphate. 1-Hydroxy-2-methyl-2-butenyl 4-diphosphate + 2 Reduced ferredoxin + 2 H+ <=> Isopentenyl diphosphate + 2 Oxidized ferredoxin + H2O (R05884, EC 1.17.7.4). Catalysed by 4-hydroxy-3-methylbut-2-en-1-yl diphosphate reductase: ispH (BBR47_49230).
(8) Isopentenyl diphosphate <=> Dimethylallyl diphosphate (R01123, EC 5.3.3.2). Catalysed by isopentenyl-diphosphate Delta-isomerase: fni (BBR47_24440).

## Reaction sequence 4
(1) L-Aspartate <=> 4-Phospho-L-aspartate. ATP + L-Aspartate <=> ADP + 4-Phospho-L-aspartate (R00480, EC 2.7.2.4). Catalysed by aspartate kinase: lysC (BBR47_16810), dapG (BBR47_34180), yclM (BBR47_48400).
(2) 4-Phospho-L-aspartate <=> L-Aspartate 4-semialdehyde. L-Aspartate 4-semialdehyde + Orthophosphate + NADP+ <=> 4-Phospho-L-aspartate + NADPH + H+ (R02291, EC 1.2.1.11). Catalysed by aspartate-semialdehyde dehydrogenase: asd (BBR47_34190).
(3) L-Aspartate 4-semialdehyde <=> (2S,4S)-4-Hydroxy-2,3,4,5-tetrahydrodipicolinate. L-Aspartate 4-semialdehyde + Pyruvate <=> (2S,4S)-4-Hydroxy-2,3,4,5-tetrahydrodipicolinate + H2O (R10147, EC 4.3.3.7). Catalysed by 4-hydroxy-tetrahydrodipicolinate synthase: dapA (BBR47_34170).
(4) (2S,4S)-4-Hydroxy-2,3,4,5-tetrahydrodipicolinate <=> 2,3,4,5-Tetrahydrodipicolinate. 2,3,4,5-Tetrahydrodipicolinate + NAD+ + H2O <=> (2S,4S)-4-Hydroxy-2,3,4,5-tetrahydrodipicolinate + NADH + H+ (R04198, EC 1.17.1.8). Catalysed by 4-hydroxy-tetrahydrodipicolinate reductase: dapB (BBR47_24960). Alternatively: 2,3,4,5-Tetrahydrodipicolinate + NADP+ + H2O <=> (2S,4S)-4-Hydroxy-2,3,4,5-tetrahydrodipicolinate + NADPH + H+ (R04199, EC 1.17.1.8). Catalysed by 4-hydroxy-tetrahydrodipicolinate reductase: dapB.
(5) 2,3,4,5-Tetrahydrodipicolinate <=> LL-2,6-Diaminoheptanedioate. LL-2,6-Diaminoheptanedioate + 2-Oxoglutarate <=> 2,3,4,5-Tetrahydrodipicolinate + L-Glutamate + H2O (R07613, EC 2.6.1.83). Catalysed by LL-diaminopimelate aminotransferase: BBR47_48670.
(6) LL-2,6-Diaminoheptanedioate <=> meso-2,6-Diaminoheptanedioate (R02735, EC 5.1.1.7). Catalysed by diaminopimelate epimerase: BBR47_28630, dapF (BBR47_41170).
(7) meso-2,6-Diaminoheptanedioate <=> L-Lysine. meso-2,6-Diaminoheptanedioate <=> L-Lysine + CO2 (R00451, EC 4.1.1.20). Catalysed by diaminopimelate decarboxylase: lysA (BBR47_24040), BBR47_42450.

## Reaction sequence 5
(1) Phosphoenolpyruvate + D-Erythrose 4-phosphate <=> 2-Dehydro-3-deoxy-D-arabino-heptonate 7-phosphate. Phosphoenolpyruvate + D-Erythrose 4-phosphate + H2O <=> 2-Dehydro-3-deoxy-D-arabino-heptonate 7-phosphate + Orthophosphate (R01826, EC 2.5.1.54). Catalysed by 3-deoxy-7-phosphoheptulonate synthase / chorismate mutase: aroA (BBR47_41660).
(2) 2-Dehydro-3-deoxy-D-arabino-heptonate 7-phosphate <=> 3-Dehydroquinate. 2-Dehydro-3-deoxy-D-arabino-heptonate 7-phosphate <=> 3-Dehydroquinate + Orthophosphate (R03083, EC 4.2.3.4). Catalysed by 3-dehydroquinate synthase: aroB (BBR47_24710).
(3) 3-Dehydroquinate <=> 3-Dehydroshikimate. 3-Dehydroquinate <=> 3-Dehydroshikimate + H2O (R03084, EC 4.2.1.10). Catalysed by 3-dehydroquinate dehydratase II: aroQ (BBR47_23110).
(4) 3-Dehydroshikimate <=> Shikimate. Shikimate + NADP+ <=> 3-Dehydroshikimate + NADPH + H+ (R02413, EC 1.1.1.25). Catalysed by shikimate dehydrogenase: aroE (BBR47_19890).
(5) Shikimate <=> Shikimate 3-phosphate. ATP + Shikimate <=> ADP + Shikimate 3-phosphate (R02412, EC 2.7.1.71). Catalysed by shikimate kinase: aroK (BBR47_22910).
(6) Shikimate 3-phosphate <=> 5-O-(1-Carboxyvinyl)-3-phosphoshikimate. Phosphoenolpyruvate + Shikimate 3-phosphate <=> Orthophosphate + 5-O-(1-Carboxyvinyl)-3-phosphoshikimate (R03460, EC 2.5.1.19). Catalysed by 3-phosphoshikimate 1-carboxyvinyltransferase: aroA (BBR47_24810).
(7) 5-O-(1-Carboxyvinyl)-3-phosphoshikimate <=> Chorismate. 5-O-(1-Carboxyvinyl)-3-phosphoshikimate <=> Chorismate + Orthophosphate (R01714, EC 4.2.3.5). Catalysed by chorismate synthase: aroC (BBR47_24700).

## Reaction sequence 6
(1) Acetyl-CoA + Oxaloacetate <=> Citrate. Citrate + CoA <=> Acetyl-CoA + H2O + Oxaloacetate (R00351, EC 2.3.3.1, 2.3.3.5). Catalysed by citrate synthase: citA (BBR47_04310); 2-methylcitrate synthase: citZ (BBR47_13890).
(2) Citrate <=> cis-Aconitate. Citrate <=> cis-Aconitate + H2O (R01325, EC 4.2.1.3). Catalysed by aconitate hydratase A / 2-methylisocitrate dehydratase: acoN (BBR47_41960).
(3) cis-Aconitate <=> Isocitrate. Isocitrate <=> cis-Aconitate + H2O (R01900, EC 4.2.1.3). Catalysed by aconitate hydratase A / 2-methylisocitrate dehydratase: acoN.
(4) Isocitrate <=> Glyoxylate. Isocitrate <=> Succinate + Glyoxylate (R00479, EC 4.1.3.1). Catalysed by isocitrate/methylisocitrate lyase: aceA (BBR47_00200).
(5) Acetyl-CoA + Glyoxylate <=> (S)-Malate. (S)-Malate + CoA <=> Acetyl-CoA + H2O + Glyoxylate (R00472, EC 2.3.3.9). Catalysed by malate synthase: aceB (BBR47_00190).
(6) (S)-Malate <=> Oxaloacetate. (S)-Malate + NAD+ <=> Oxaloacetate + NADH + H+ (R00342, EC 1.1.1.37). Catalysed by malate dehydrogenase: mdh (BBR47_13910), mdh (BBR47_56130).

## Reaction sequence 7
(1) L-Aspartate <=> 4-Phospho-L-aspartate. Reaction R00480 (lysC, dapG, yclM), as in step 1 of reaction sequence 4.
(2) 4-Phospho-L-aspartate <=> L-Aspartate 4-semialdehyde. Reaction R02291 (asd), as in step 2 of reaction sequence 4.
(3) L-Aspartate 4-semialdehyde <=> L-Homoserine. L-Homoserine + NAD+ <=> L-Aspartate 4-semialdehyde + NADH + H+ (R01773, EC 1.1.1.3). Catalysed by homoserine dehydrogenase: hom (BBR47_18540), BBR47_30190, BBR47_30780, BBR47_37550. Alternatively: L-Homoserine + NADP+ <=> L-Aspartate 4-semialdehyde + NADPH + H+ (R01775, EC 1.1.1.3). Catalysed by homoserine dehydrogenase: hom, BBR47_30190, BBR47_30780, BBR47_37550.
(4) L-Homoserine <=> O-Phospho-L-homoserine. ATP + L-Homoserine <=> ADP + O-Phospho-L-homoserine (R01771, EC 2.7.1.39). Catalysed by homoserine kinase: thrB (BBR47_18560); homoserine kinase type II: BBR47_31860.
(5) O-Phospho-L-homoserine <=> L-Threonine. O-Phospho-L-homoserine + H2O <=> L-Threonine + Orthophosphate (R01466, EC 4.2.3.1). Catalysed by threonine synthase: thrC (BBR47_18550).

## Reaction sequence 8
(1) 3-Dehydroshikimate <=> 3,4-Dihydroxybenzoate. 3-Dehydroshikimate <=> 3,4-Dihydroxybenzoate + H2O (R01627, EC 4.2.1.118). Catalysed by 3-dehydroshikimate dehydratase: BBR47_20500.
(2) 3,4-Dihydroxybenzoate => (3,4-Dihydroxybenzoyl)adenylate. ATP + 3,4-Dihydroxybenzoate <=> Diphosphate + (3,4-Dihydroxybenzoyl)adenylate (R12576, EC 6.2.1.62). Catalysed by 3,4-dihydroxybenzoate---[aryl-carrier protein] ligase: BBR47_20470.
(3) (3,4-Dihydroxybenzoyl)adenylate => 3,4-Dihydroxybenzoyl-[aryl-carrier protein]. (3,4-Dihydroxybenzoyl)adenylate + Aryl-carrier protein <=> AMP + 3,4-Dihydroxybenzoyl-[aryl-carrier protein] (R12577, EC 6.2.1.62). Catalysed by 3,4-dihydroxybenzoate---[aryl-carrier protein] ligase: BBR47_20470.
(4) New starting compound: Spermidine + Citrate => N-Citryl-spermidine. Spermidine + Citrate + ATP <=> N-Citryl-spermidine + AMP + Diphosphate (R12596, EC 6.3.2.-). Catalysed by spermidine-citrate ligase: rhbC (BBR47_20450).
(5) N-Citryl-spermidine => N8,N'8-Citryl-bis(spermidine). N-Citryl-spermidine + Spermidine + ATP <=> N8,N'8-Citryl-bis(spermidine) + AMP + Diphosphate (R12598, EC 6.3.2.-). Catalysed by 3,4-dihydroxybenzoyl-citryl-spermidine/N-citryl-spermidine--spermidine ligase: rhbF (BBR47_20460).
(6) N8,N'8-Citryl-bis(spermidine) => N1-(3,4-Dihydroxybenzoyl)-N8,N'8-citryl-bis(spermidine). N8,N'8-Citryl-bis(spermidine) + 3,4-Dihydroxybenzoyl-[aryl-carrier protein] <=> N1-(3,4-Dihydroxybenzoyl)-N8,N'8-citryl-bis(spermidine) + Aryl-carrier protein (R12600). Catalysed by petrobactin synthase: BBR47_20490.
(7) From the product of step 4: N-Citryl-spermidine + 3,4-Dihydroxybenzoyl-[aryl-carrier protein] => N1-(3,4-Dihydroxybenzoyl)-N8-citryl spermidine. N-Citryl-spermidine + 3,4-Dihydroxybenzoyl-[aryl-carrier protein] <=> N1-(3,4-Dihydroxybenzoyl)-N8-citryl spermidine + Aryl-carrier protein (R12597). Catalysed by petrobactin synthase: BBR47_20490.
(8) N1-(3,4-Dihydroxybenzoyl)-N8-citryl spermidine => N1-(3,4-Dihydroxybenzoyl)-N8,N'8-citryl-bis(spermidine). N1-(3,4-Dihydroxybenzoyl)-N8-citryl spermidine + Spermidine + ATP <=> N1-(3,4-Dihydroxybenzoyl)-N8,N'8-citryl-bis(spermidine) + AMP + Diphosphate (R12599, EC 6.3.2.-). Catalysed by 3,4-dihydroxybenzoyl-citryl-spermidine/N-citryl-spermidine--spermidine ligase: rhbF.
(9) N1-(3,4-Dihydroxybenzoyl)-N8,N'8-citryl-bis(spermidine) => Petrobactin. N1-(3,4-Dihydroxybenzoyl)-N8,N'8-citryl-bis(spermidine) + 3,4-Dihydroxybenzoyl-[aryl-carrier protein] <=> Petrobactin + Aryl-carrier protein (R12601). Catalysed by petrobactin synthase: BBR47_20490.

## Reaction sequence 9
(1) L-Valine <=> 3-Methyl-2-oxobutanoic acid. Reaction R01214 (ilvE), as in step 5 of reaction sequence 1.
(2) 3-Methyl-2-oxobutanoic acid <=> 2-Dehydropantoate. 5,10-Methylenetetrahydrofolate + 3-Methyl-2-oxobutanoic acid + H2O <=> Tetrahydrofolate + 2-Dehydropantoate (R01226, EC 2.1.2.11). Catalysed by 3-methyl-2-oxobutanoate hydroxymethyltransferase: panB (BBR47_25020).
(3) 2-Dehydropantoate <=> (R)-Pantoate. (R)-Pantoate + NADP+ <=> 2-Dehydropantoate + NADPH + H+ (R02472, EC 1.1.1.169). Catalysed by 2-dehydropantoate 2-reductase: panE (BBR47_38540), BBR47_49240.
(4) New starting compound: L-Aspartate <=> beta-Alanine. L-Aspartate <=> beta-Alanine + CO2 (R00489, EC 4.1.1.11). Catalysed by aspartate 1-decarboxylase: panD (BBR47_25040), panD (BBR47_30880).
(5) (R)-Pantoate + beta-Alanine <=> Pantothenate. ATP + (R)-Pantoate + beta-Alanine <=> AMP + Diphosphate + Pantothenate (R02473, EC 6.3.2.1). Catalysed by pantoate--beta-alanine ligase: panC (BBR47_25030).

## Reaction sequence 10
(1) 3-Methyl-2-oxobutanoic acid + Acetyl-CoA <=> alpha-Isopropylmalate. alpha-Isopropylmalate + CoA <=> Acetyl-CoA + 3-Methyl-2-oxobutanoic acid + H2O (R01213, EC 2.3.3.13). Catalysed by 2-isopropylmalate synthase: BBR47_10150, leuA (BBR47_16210), BBR47_43820.
(2) alpha-Isopropylmalate <=> (2R,3S)-3-Isopropylmalate. alpha-Isopropylmalate <=> 2-Isopropylmaleate + H2O (R03968, EC 4.2.1.33). Catalysed by 3-isopropylmalate/(R)-2-methylmalate dehydratase large subunit: leuC (BBR47_25330); 3-isopropylmalate/(R)-2-methylmalate dehydratase small subunit: leuD (BBR47_25320). Then: (2R,3S)-3-Isopropylmalate <=> 2-Isopropylmaleate + H2O (R04001, EC 4.2.1.33). Catalysed by 3-isopropylmalate/(R)-2-methylmalate dehydratase large subunit: leuC; 3-isopropylmalate/(R)-2-methylmalate dehydratase small subunit: leuD.
(3) (2R,3S)-3-Isopropylmalate => 4-Methyl-2-oxopentanoate. (2R,3S)-3-Isopropylmalate + NAD+ <=> (2S)-2-Isopropyl-3-oxosuccinate + NADH + H+ (R04426, EC 1.1.1.85). Catalysed by 3-isopropylmalate dehydrogenase: leuB (BBR47_16220). Then: 4-Methyl-2-oxopentanoate + CO2 <=> (2S)-2-Isopropyl-3-oxosuccinate (R01652). Non-enzymatic.

## Reaction sequence 11
(1) Dimethylallyl diphosphate + Isopentenyl diphosphate <=> Geranyl diphosphate. Dimethylallyl diphosphate + Isopentenyl diphosphate <=> Diphosphate + Geranyl diphosphate (R01658, EC 2.5.1.1). Catalysed by geranylgeranyl diphosphate synthase, type II: ispA (BBR47_23400).
(2) Geranyl diphosphate + Isopentenyl diphosphate <=> trans,trans-Farnesyl diphosphate. Geranyl diphosphate + Isopentenyl diphosphate <=> Diphosphate + trans,trans-Farnesyl diphosphate (R02003, EC 2.5.1.10). Catalysed by geranylgeranyl diphosphate synthase, type II: ispA.
(3) trans,trans-Farnesyl diphosphate + Isopentenyl diphosphate <=> Geranylgeranyl diphosphate. trans,trans-Farnesyl diphosphate + Isopentenyl diphosphate <=> Diphosphate + Geranylgeranyl diphosphate (R02061, EC 2.5.1.29). Catalysed by geranylgeranyl diphosphate synthase, type II: ispA.

## Reaction sequence 12
(1) L-Serine <=> O-Acetyl-L-serine. L-Serine + Acetyl-CoA <=> O-Acetyl-L-serine + CoA (R00586, EC 2.3.1.30). Catalysed by serine O-acetyltransferase: cysE (BBR47_01970).
(2) O-Acetyl-L-serine + Hydrogen sulfide <=> L-Cysteine. O-Acetyl-L-serine + Hydrogen sulfide <=> L-Cysteine + Acetate (R00897, EC 2.5.1.47). Catalysed by cysteine synthase: cysK (BBR47_01700), ytkP (BBR47_17210).

## Reaction sequence 13 (genes listed for only part of it)
(1) L-Glutamate <=> L-Glutamyl-tRNA(Glu). Reaction R05578. No gene is listed for this step.
(2) L-Glutamyl-tRNA(Glu) <=> (S)-4-Amino-5-oxopentanoate. L-Glutamyl-tRNA(Glu) + NADPH + H+ <=> (S)-4-Amino-5-oxopentanoate + tRNA(Glu) + NADP+ (R04109, EC 1.2.1.70). Catalysed by glutamyl-tRNA reductase: hemA (BBR47_18010).
(3) (S)-4-Amino-5-oxopentanoate <=> 5-Aminolevulinate. 5-Aminolevulinate <=> (S)-4-Amino-5-oxopentanoate (R02272, EC 5.4.3.8). Catalysed by glutamate-1-semialdehyde 2,1-aminomutase: gsaB (BBR47_10510), hemL (BBR47_18060).
(4) 5-Aminolevulinate <=> Porphobilinogen. 2 5-Aminolevulinate <=> Porphobilinogen + 2 H2O (R00036, EC 4.2.1.24). Catalysed by porphobilinogen synthase: hemB (BBR47_18050).
(5) Porphobilinogen <=> Hydroxymethylbilane. 4 Porphobilinogen + H2O <=> Hydroxymethylbilane + 4 Ammonia (R00084, EC 2.5.1.61). Catalysed by hydroxymethylbilane synthase: hemC (BBR47_18030).
(6) Hydroxymethylbilane <=> Uroporphyrinogen III. Hydroxymethylbilane <=> Uroporphyrinogen III + H2O (R03165, EC 4.2.1.75). Catalysed by uroporphyrinogen-III synthase: hemD (BBR47_18040); uroporphyrinogen III methyltransferase / synthase: BBR47_42680.
(7) Uroporphyrinogen III <=> Coproporphyrinogen III. Uroporphyrinogen III <=> Coproporphyrinogen III + 4 CO2 (R03197, EC 4.1.1.37). Catalysed by uroporphyrinogen decarboxylase: hemE (BBR47_18140).
(8) Coproporphyrinogen III <=> Protoporphyrinogen IX. Coproporphyrinogen III + 2 S-Adenosyl-L-methionine <=> Protoporphyrinogen IX + 2 CO2 + 2 L-Methionine + 2 5'-Deoxyadenosine (R06895, EC 1.3.98.3). Catalysed by oxygen-independent coproporphyrinogen III oxidase: hemZ (BBR47_18880).
(9) Protoporphyrinogen IX <=> Protoporphyrin. Protoporphyrinogen IX + 3 Oxygen <=> Protoporphyrin + 3 Hydrogen peroxide (R03222, EC 1.3.3.4). Catalysed by protoporphyrinogen/coproporphyrinogen III oxidase: hemY (BBR47_18160).
(10) Protoporphyrin <=> Heme. Protoporphyrin + Fe2+ <=> Heme + 2 H+ (R00310, EC 4.98.1.1). Catalysed by protoporphyrin/coproporphyrin ferrochelatase: BBR47_08270, hemH (BBR47_18150).

## Reaction sequence 14 (genes listed for only part of it)
(1) GTP <=> 2,5-Diamino-6-(5-phospho-D-ribosylamino)pyrimidin-4(3H)-one. GTP + 4 H2O <=> Formate + 2,5-Diamino-6-(5-phospho-D-ribosylamino)pyrimidin-4(3H)-one + 2 Orthophosphate (R00425, EC 3.5.4.25). Catalysed by 3,4-dihydroxy 2-butanone 4-phosphate synthase / GTP cyclohydrolase II: ribA (BBR47_48120).
(2) 2,5-Diamino-6-(5-phospho-D-ribosylamino)pyrimidin-4(3H)-one <=> 5-Amino-6-(5'-phosphoribosylamino)uracil. 2,5-Diamino-6-(5-phospho-D-ribosylamino)pyrimidin-4(3H)-one + H2O <=> 5-Amino-6-(5'-phosphoribosylamino)uracil + Ammonia (R03459, EC 3.5.4.26). Catalysed by diaminohydroxyphosphoribosylaminopyrimidine deaminase / 5-amino-6-(5-phosphoribosylamino)uracil reductase: ribD (BBR47_48140).
(3) 5-Amino-6-(5'-phosphoribosylamino)uracil <=> 5-Amino-6-(5'-phospho-D-ribitylamino)uracil. 5-Amino-6-(5'-phospho-D-ribitylamino)uracil + NADP+ <=> 5-Amino-6-(5'-phosphoribosylamino)uracil + NADPH + H+ (R03458, EC 1.1.1.193). Catalysed by diaminohydroxyphosphoribosylaminopyrimidine deaminase / 5-amino-6-(5-phosphoribosylamino)uracil reductase: ribD.
(4) 5-Amino-6-(5'-phospho-D-ribitylamino)uracil <=> 5-Amino-6-(1-D-ribitylamino)uracil. Reaction R07280. No gene is listed for this step.
(5) New starting compound: D-Ribulose 5-phosphate <=> L-3,4-Dihydroxybutan-2-one 4-phosphate. D-Ribulose 5-phosphate <=> L-3,4-Dihydroxybutan-2-one 4-phosphate + Formate (R07281, EC 4.1.99.12). Catalysed by 3,4-dihydroxy 2-butanone 4-phosphate synthase / GTP cyclohydrolase II: ribA.
(6) 5-Amino-6-(1-D-ribitylamino)uracil + L-3,4-Dihydroxybutan-2-one 4-phosphate <=> 6,7-Dimethyl-8-(D-ribityl)lumazine. 5-Amino-6-(1-D-ribitylamino)uracil + L-3,4-Dihydroxybutan-2-one 4-phosphate <=> 6,7-Dimethyl-8-(D-ribityl)lumazine + 2 H2O + Orthophosphate (R04457, EC 2.5.1.78). Catalysed by 6,7-dimethyl-8-ribityllumazine synthase: ribH (BBR47_48110).
(7) 6,7-Dimethyl-8-(D-ribityl)lumazine <=> Riboflavin. 2 6,7-Dimethyl-8-(D-ribityl)lumazine <=> Riboflavin + 5-Amino-6-(1-D-ribitylamino)uracil (R00066, EC 2.5.1.9). Catalysed by riboflavin synthase: ribE (BBR47_48130).
(8) Riboflavin <=> FMN. ATP + Riboflavin <=> ADP + FMN (R00549, EC 2.7.1.26). Catalysed by riboflavin kinase / FMN adenylyltransferase: ribC (BBR47_34280).
(9) FMN <=> FAD. ATP + FMN <=> Diphosphate + FAD (R00161, EC 2.7.7.2). Catalysed by riboflavin kinase / FMN adenylyltransferase: ribC.

## Reaction sequence 15
(1) L-Glutamyl-tRNA(Glu) <=> (S)-4-Amino-5-oxopentanoate. Reaction R04109 (hemA), as in step 2 of reaction sequence 13.
(2) (S)-4-Amino-5-oxopentanoate <=> 5-Aminolevulinate. Reaction R02272 (gsaB, hemL), as in step 3 of reaction sequence 13.
(3) 5-Aminolevulinate <=> Porphobilinogen. Reaction R00036 (hemB), as in step 4 of reaction sequence 13.
(4) Porphobilinogen <=> Hydroxymethylbilane. Reaction R00084 (hemC), as in step 5 of reaction sequence 13.
(5) Hydroxymethylbilane <=> Uroporphyrinogen III. Reaction R03165 (hemD, BBR47_42680), as in step 6 of reaction sequence 13.

This pathway is Biosynthesis of secondary metabolites - Brevibacillus brevis.
KEGG pathway bbe01110
Class: Pathway map
